Nitrogen metabolism in Escherichia coli 83972
Subsystem of AGORA2 Escherichia coli 83972, a genome-scale metabolic model of Escherichia coli 83972, version 2.01. It holds 4 reactions and 4 genes.

1. NADH:hydroxylamine oxidoreductase (HAMNOR)
   H2O + NAD+ + Ammonium ⇌ 2 H+ + Hydroxylamine + NADH  (cytosol)
   Genes: WP_000458843.1 or HMPREF0358_RS13790

2. nitric oxide dioxygenase (NODOx), EC 1.14.12.17
   NADH + 2 Nitric oxide + 2 O2 → H+ + NAD+ + 2 Nitrate  (cytosol)
   Genes: 525281.3.4326_88.peg
   MetaNetX MNXR3849

3. nitric oxide dioxygenase (NODOy), EC 1.14.12.17
   NADPH + 2 Nitric oxide + 2 O2 → H+ + NADP+ + 2 Nitrate  (cytosol)
   Genes: 525281.3.4326_88.peg
   MetaNetX MNXR3850

4. Ureidoglycolate hydrolase (UGLYCH), EC 3.5.3.19
   H2O + 2 H+ + (-)-Ureidoglycolate → CO2 + glyoxylate + 2 Ammonium  (cytosol)
   Genes: HMPREF0358_RS12200
   MetaNetX MNXR84388